Alanine, aspartate and glutamate metabolism in Helicobacter pylori UM037
Subsystem of 1321939.6 (emmamglass/Bacterial_Pathogens_GENRE_Database), a genome-scale metabolic model of Helicobacter pylori UM037. It holds 15 reactions and 14 genes.
The model file names no subsystems; reactions are grouped by the subsystem or pathway that their identifiers have in BiGG, VMH, KEGG or MetaCyc, so a group may be only a fragment of its pathway.
Gene identifiers with a prefix, such as hpyi:K750_03125, appear to be sequence matches in KEGG and can belong to other species.

- 2-Oxosuccinamate + H2O <=> Oxaloacetate + NH3 in the cytosol. 2-Oxosuccinamate amidohydrolase (EC 3.5.1.-, 3.5.1.3), encoded by hpyi:K750_03125.
- 2-Oxoglutarate + L-Aspartate <=> L-Glutamate + Oxaloacetate in the cytosol. 2-oxoglutarate-glutamate aminotransferase (EC 2.6.1.1), encoded by hpyi:K750_05660.
- 2 L-Glutamate + NADP <=> 2-Oxoglutarate + L-Glutamine + NADPH + H+ in the cytosol. GOGAT (EC 1.4.1.13), encoded by fpe:Ferpe_2010.
- H2O + NADP + L-Glutamate <=> NH3 + NADPH + 2-Oxoglutarate + H+ in the cytosol. Glutamate Dehydrogenase 2 (EC 1.4.1.3, 1.4.1.4), encoded by fpe:Ferpe_2010 or hpyi:K750_06945.
- 2-Oxoglutaramate + H2O <=> NH3 + 2-Oxoglutarate in the cytosol. 2-Oxoglutaramate amidohydrolase (EC 3.5.1.-, 3.5.1.111, 3.5.1.3), encoded by hpyi:K750_03125.
- H2O + L-Glutamine => NH3 + L-Glutamate in the cytosol. GLUN (EC 3.5.1.2, 3.5.1.38, 6.3.5.4), encoded by haxi:HAALTHF_04080n or hpyi:K750_04350 or hpyi:K750_02270.
- ATP + NH3 + L-Glutamate => ADP + Phosphate + L-Glutamine + H+ in the cytosol. Glutamate-Ammonia Ligase (EC 6.3.1.2), encoded by hpyi:K750_04225.
- L-Glutamine + D-fructose-6-phosphate <=> L-Glutamate + D-Glucosamine phosphate in the cytosol. Glucosamine--Fructose-6-Phosphate Aminotransferase (Isomerizing) (EC 2.6.1.16), encoded by hpyi:K750_01160.
- 1-Pyrroline-5-carboxylate + 2 H2O + NADP <=> NADPH + L-Glutamate + H+ in the cytosol. (S)-1-Pyrroline-5-Carboxylate:Nadp+ Oxidoreductase (EC 1.5.1.12), encoded by hpyi:K750_09195.
- 2 H2O + NAD + 1-Pyrroline-5-carboxylate <=> NADH + L-Glutamate + H+ in the cytosol. 1-Pyrroline-5-Carboxylate Dehydrogenase (EC 1.5.1.12), encoded by hpyi:K750_09195.
- H2O + NAD + L-Alanine <=> NADH + NH3 + Pyruvate + H+ in the cytosol. L-Alanine:NAD+ oxidoreductase (deaminating) (EC 1.4.1.1), encoded by hpyi:K750_00525.
- L-Alanine + Glyoxalate <=> Pyruvate + Glycine in the cytosol. Alanine--Glyoxylate Aminotransferase (EC 2.6.1.44), encoded by psyc:DABAL43B_1131.
- L-Aspartate <=> NH3 + Fumarate in the cytosol. L-Aspartate ammonia-lyase (EC 3.5.1.38, 4.3.1.1), encoded by hpl:HPB8_851.
- L-Asparagine + H2O => NH3 + L-Aspartate in the cytosol. ASNN (EC 3.5.1.1, 3.5.1.38), encoded by hpyi:K750_06060.
- ATP + NH3 + L-Aspartate => PPi + AMP + 2 H+ + L-Asparagine in the cytosol. L-Aspartate:ammonia ligase (AMP-forming) (EC 6.3.1.1, 6.3.5.4), no gene assigned.

Genes: fpe:Ferpe_2010, hpyi:K750_06945, hpyi:K750_03125, hpyi:K750_04225, haxi:HAALTHF_04080n, hpyi:K750_04350, hpyi:K750_02270, hpyi:K750_09195, hpl:HPB8_851, hpyi:K750_00525, hpyi:K750_05660, hpyi:K750_06060, psyc:DABAL43B_1131, hpyi:K750_01160